Path2Models BMID000000142634: Pantothenate and CoA biosynthesis
Organism: Lactobacillus johnsonii DPC 6026
11 reactions and 6 genes.
The model assigns no subsystems; reactions are grouped by the KEGG pathway of their KEGG reaction, so a group may be only a fragment of its pathway. Arrows are two-way because the pipeline did not curate directions.

- H(+) + 2 pyruvate <-> CO(2) + 2-acetyllactate in the intracellular. pyruvate:pyruvate acetaldehydetransferase (decarboxylating) (EC 2.2.1.6, 4.1.3.18), encoded by LJP_1042c.
- H(+) + N-[(R)-4-phosphonatopantothenoyl]-L-cysteinate <-> CO(2) + D-pantetheine 4'-phosphate in the intracellular. N-[(R)-4'-Phosphopantothenoyl]-L-cysteine carboxy-lyase (EC 4.1.1.36), encoded by LJP_1250c.
- H(+) + D-pantetheine 4'-phosphate + ADP <-> pantetheine + ATP in the intracellular. ATP:pantothenate 4'-phosphotransferase (EC 2.7.1.33, 2.7.1.34), encoded by LJP_1589c.
- H(+) + ATP + D-pantetheine 4'-phosphate <-> diphosphate(3-) + 3'-dephospho-CoA(2-) in the intracellular. ATP:pantetheine-4'-phosphate adenylyltransferase (EC 2.7.7.3), encoded by LJP_1156c.
- H(+) + CoA + ADP <-> ATP + 3'-dephospho-CoA(2-) in the intracellular. ATP:dephospho-CoA 3'-phosphotransferase (EC 2.7.1.24), encoded by LJP_1391c.
- H2O + 3'-dephospho-CoA(2-) <-> 2 H(+) + AMP + D-pantetheine 4'-phosphate in the intracellular. Dephospho-CoA nucleotidohydrolase (EC 3.6.1.9), encoded by LJP_1156c.
- H(+) + diphosphate(3-) + AMP + N-[(R)-4-phosphonatopantothenoyl]-L-cysteinate <-> ATP + (R)-4'-phosphopantothenate + L-cysteine zwitterion in the intracellular. (R)-4'-Phosphopantothenate:L-cysteine ligase (EC 6.3.2.5), encoded by LJP_1250c.
- (R)-4'-phosphopantothenate + L-cysteine zwitterion + CTP(3-) <-> H(+) + diphosphate(3-) + CMP + N-[(R)-4-phosphonatopantothenoyl]-L-cysteinate in the intracellular. (R)-4'-Phosphopantothenate:L-cysteine ligase (EC 6.3.2.5), encoded by LJP_1250c.
- H(+) + N-[(R)-4-phosphonatopantothenoyl]-L-cysteinate + ADP <-> ATP + N-[(R)-pantothenoyl]-L-cysteinate in the intracellular. ATP:pantothenate 4'-phosphotransferase (EC 2.7.1.33), encoded by LJP_1589c.
- H(+) + (R)-4'-phosphopantothenate + ADP <-> ATP + (R)-pantothenate in the intracellular. ATP:pantothenate 4'-phosphotransferase (EC 2.7.1.33), encoded by LJP_1589c.
- CoA + apo-[acyl-carrier protein] <-> adenosine 3',5'-bisphosphate + holo-[acyl-carrier protein] in the intracellular. CoA:apo-[acyl-carrier-protein] pantetheinephosphotransferase (EC 2.7.8.-, 2.7.8.7), encoded by LJP_0280.

Genes: LJP_1042c, LJP_1391c, LJP_0280, LJP_1589c, LJP_1250c, LJP_1156c